One subsystem of 1196177.3 (emmamglass/PATHGENN), a genome-scale metabolic model of Listeria monocytogenes serotype 1/2a str. 95-0093: 17 reactions and 11 genes.
The model file names no subsystems; reactions are grouped by the subsystem or pathway that their identifiers have in BiGG, VMH, KEGG or MetaCyc, so a group may be only a fragment of its pathway.
Gene identifiers with a prefix, such as lmn:LM5578_2208, appear to be sequence matches in KEGG and can belong to other species.

1. (S)-2-acetolactate pyruvate-lyase (carboxylating), EC 2.2.1.6, 4.1.3.18
   2 Pyruvate + H+ → CO2 + (2S)-2-hydroxy-2-methyl-3-oxobutanoate  (cytosol)
   Genes: lmn:LM5578_2208 or lmn:LM5578_2185 or lmo:lmo1985

2. (R)-2,3-Dihydroxy-3-methylbutanoate:NADP+ oxidoreductase (isomerizing), EC 1.1.1.86
   NADPH + H+ + (2S)-2-hydroxy-2-methyl-3-oxobutanoate ⇌ NADP + (2R)-2,3-dihydroxy-3-methylbutanoate  (cytosol)
   Genes: lmn:LM5578_2188

3. (R)-2,3-Dihydroxy-3-methylbutanoate hydro-lyase, EC 4.2.1.9
   (2R)-2,3-dihydroxy-3-methylbutanoate → H2O + 3-Methyl-2-oxobutanoate  (cytosol)
   Genes: lmn:LM5578_2184

4. 2-Isopropylmalate Synthase, EC 2.3.3.13, 4.1.3.12
   3-Methyl-2-oxobutanoate + H2O + Acetyl-CoA → 2-Isopropylmalate + CoA + H+  (cytosol)
   Genes: lmo:lmo1987 or cdy:F3K33_10860

5. Isopropylmalate Isomerase, EC 4.2.1.33
   2-Isopropylmalate ⇌ 2-Isopropylmaleate + H2O  (cytosol)
   Genes: lmn:LM5578_2191 or lmo:lmo1990

6. Isopropylmalate Isomerase, EC 4.2.1.33
   3-Isopropylmalate ⇌ H2O + 2-Isopropylmaleate  (cytosol)
   Genes: lmn:LM5578_2191 or lmo:lmo1990

7. Valine--Pyruvate Aminotransferase, EC 2.6.1.66
   Pyruvate + L-Valine ⇌ L-Alanine + 3-Methyl-2-oxobutanoate  (cytosol)
   Genes: lrn:CMV25_06685

8. (S)-2-Acetolactate methylmutase, EC 1.1.1.86, 5.4.99.3
   (2S)-2-hydroxy-2-methyl-3-oxobutanoate ⇌ 2-Oxo-3-hydroxyisovalerate  (cytosol)
   Genes: lmn:LM5578_2188

9. (R)-2,3-Dihydroxy-3-methylbutanoate:NADP+ oxidoreductase, EC 1.1.1.86
   NADP + 2,3-Dihydroxy-isovalerate ⇌ NADPH + H+ + 2-Oxo-3-hydroxyisovalerate  (cytosol)
   Genes: lmn:LM5578_2188

10. (R)-2-Methylmalate Hydro-Lyase, EC 4.2.1.35
   D-Citramalate ⇌ H2O + Citraconate  (cytosol)
   Genes: lmn:LM5578_2191 or lmo:lmo1990

11. 2-methylmaleate hydratase
   Citraconate + H2O ⇌ D-erythro-3-Methylmalate  (cytosol)
   Genes: lmn:LM5578_2191 or lmo:lmo1990

12. (2R,3S)-3-methylmalate:NAD+ oxidoreductase, EC 1.1.1.85
   NAD + D-erythro-3-Methylmalate → NADH + CO2 + 2-Oxobutyrate  (cytosol)
   Genes: lmo:lmo1988

13. Acetolactate Synthase, EC 2.2.1.6
   Pyruvate + H+ + 2-Oxobutyrate ⇌ CO2 + 2-Aceto-2-hydroxybutanoate  (cytosol)
   Genes: lmn:LM5578_2208 or lmn:LM5578_2185 or lmo:lmo1985

14. (S)-2-Aceto-2-hydroxybutanoate:NADP+ oxidoreductase (isomerizing), EC 1.1.1.86, 5.4.99.3
   2-Aceto-2-hydroxybutanoate ⇌ (R)-3-Hydroxy-3-methyl-2-oxopentanoate  (cytosol)
   Genes: lmn:LM5578_2188

15. (R)-2,3-Dihydroxy-3-methylpentanoate:NADP+ oxidoreductase, EC 1.1.1.86
   NADP + 2,3-Dihydroxy-3-methylvalerate ⇌ NADPH + H+ + (R)-3-Hydroxy-3-methyl-2-oxopentanoate  (cytosol)
   Genes: lmn:LM5578_2188

16. Dihydroxy-Acid Dehydratase, EC 4.2.1.9
   2,3-Dihydroxy-3-methylvalerate → 3MOP + H2O  (cytosol)
   Genes: lmn:LM5578_2184

17. (2R,3S)-3-isopropylmalate:NAD+ oxidoreductase, EC 1.1.1.85
   NAD + 3-Isopropylmalate ⇌ 2-isopropyl-3-oxosuccinate + NADH + H+  (cytosol)
   Genes: lmo:lmo1988

Genes: lmn:LM5578_2208, lmn:LM5578_2185, lmo:lmo1985, lmo:lmo1987, cdy:F3K33_10860, lmn:LM5578_2191, lmo:lmo1990, lmn:LM5578_2184, lrn:CMV25_06685, lmo:lmo1988, lmn:LM5578_2188

Subsystem: Valine, leucine and isoleucine biosynthesis